One subsystem of AGORA2 Acinetobacter baumannii NIPH 1669, a genome-scale metabolic model of Acinetobacter baumannii NIPH 1669, version 2.01: 56 reactions and 32 genes.

- AMP + ATP ⇌ 2 ADP in the cytosol. Adenylate Kinase (EC 2.7.4.3), encoded by 1217643.3.2632_17.peg. Rhea 12976; KEGG R00127; MetaNetX MNXR95450.
- AMP + triphosphate(5-) ⇌ ADP + Diphosphate in the cytosol. adenylate kinase (Inorganic triphosphate) (EC 2.7.4.3), encoded by F983_RS17110. MetaNetX MNXR480.
- AMP + GTP ⇌ ADP + GDP in the cytosol. Adentylate Kinase (GTP) (EC 2.7.4.10, 2.7.4.4), encoded by 1217643.3.2632_17.peg. MetaNetX MNXR95452.
- ATP → 3,5-cyclic AMP(1-) + Diphosphate in the cytosol. Adenylate Cyclase (EC 4.6.1.1), encoded by (F983_RS13575 or F983_RS09055) or (F983_RS09055 or F983_RS13575). Rhea 15392; KEGG R00089; MetaNetX MNXR95444.
- ADPribose + H2O → AMP + 2 H+ + alpha-D-Ribose 5-phosphate in the cytosol. ADPribose Diphosphatase (EC 3.6.1.13), encoded by F983_RS20775 or F983_RS0103805. MetaNetX MNXR95480.
- L-aspartate + GTP + IMP → N6-(1,2-Dicarboxyethyl)-AMP + GDP + 2 H+ + phosphate in the cytosol. Adenylosuccinate Synthase (EC 6.3.4.4), encoded by 1217643.3.2425.peg. Rhea 15756; KEGG R01135; MetaNetX MNXR95495.
- P(1),P(4)-bis(5-adenosyl) tetraphosphate(4-) + H2O → 2 ADP + 2 H+ in the cytosol. Ap4A hydrolase (EC 3.6.1.41), encoded by F983_RS06525. MetaNetX MNXR734.
- H2O + adenosine 3,5-bismonophosphate(4-) → AMP + phosphate in the cytosol. 3, 5-Bisphosphate Nucleotidase (EC 3.1.3.7, 3.1.3.97), encoded by F983_RS13625. Rhea 10043; KEGG R00188; MetaNetX MNXR96321.
- ATP + CMP ⇌ ADP + CDP in the cytosol. Cytidylate Kinase (CMP) (EC 2.7.4.14, 2.7.4.25), encoded by F983_RS13740. Rhea 11603; KEGG R00512; MetaNetX MNXR97047.
- AMP + CTP ⇌ ADP + CDP in the cytosol. adenylate kinase (CTP), encoded by 1217643.3.2632_17.peg.
- ATP + CDP ⇌ ADP + CTP in the cytosol. Nucleoside-Diphosphate Kinase (ATP:CDP) (EC 2.7.4.6), encoded by F983_RS19560. Rhea 25240; KEGG R00570; MetaNetX MNXR101936.
- CTP + H2O + H+ → Ammonium + UTP in the cytosol. dCTP deaminase (EC 3.5.4.13), encoded by F983_RS18305. MetaNetX MNXR82167.
- ATP + Ammonium + UTP → ADP + CTP + 2 H+ + phosphate in the cytosol. CTP Synthase (NH3) (EC 6.3.4.2), encoded by F983_RS11920. Rhea 16600; KEGG R00571; MetaNetX MNXR96944.
- ATP + UDP ⇌ ADP + UTP in the cytosol. Nucleoside-Diphosphate Kinase (ATP:UDP) (EC 2.7.4.6), encoded by 1217643.3.3121_16.peg. Rhea 25101; KEGG R00156; MetaNetX MNXR101935.
- AMP + UTP ⇌ ADP + UDP in the cytosol. Uridine triphosphate:AMP phosphotransferase (EC 2.7.4.10), encoded by 1217643.3.2632_17.peg. MetaNetX MNXR73615.
- CDP + Reduced thioredoxin → dCDP + H2O + Oxidized thioredoxin in the cytosol. Ribonucleoside-Diphosphate Reductase (CDP) (EC 1.17.4.1), encoded by F983_RS18510 or F983_RS18500. KEGG R02024; MetaNetX MNXR104064.
- AMP + dCTP ⇌ ADP + dCDP in the cytosol. adenylate kinase (dCTP), encoded by 1217643.3.2632_17.peg.
- ATP + dCMP ⇌ ADP + dCDP in the cytosol. Cytidylate Kinase (dCMP) (EC 2.7.4.13, 2.7.4.14, 2.7.4.25), encoded by F983_RS13740. Rhea 25097; KEGG R01665; MetaNetX MNXR97053.
- ATP + dCDP ⇌ ADP + dCTP in the cytosol. Nucleoside-Diphosphate Kinase (ATP:dCDP) (EC 2.7.4.6), encoded by F983_RS19560. Rhea 27681; KEGG R02326; MetaNetX MNXR101939.
- dCTP + H2O + H+ → dUTP + Ammonium in the cytosol. dCTP deaminase (EC 3.5.4.13), encoded by F983_RS18305. Rhea 22683; KEGG R02325; MetaNetX MNXR97201.
- AMP + dUTP ⇌ ADP + dUDP in the cytosol. adenylate kinase (dUTP), encoded by 1217643.3.2632_17.peg.
- ATP + dUDP ⇌ ADP + dUTP in the cytosol. Nucleoside-Diphosphate Kinase (ATP:dUDP) (EC 2.7.4.6), encoded by F983_RS19560. Rhea 28585; KEGG R02331; MetaNetX MNXR101938.
- ATP + dGMP ⇌ ADP + dGDP in the cytosol. Deoxyguanylate Kinase (dGMP:ATP) (EC 2.7.4.12, 2.7.4.13, 2.7.4.8), encoded by F983_RS05630. Rhea 12700; KEGG R02090; MetaNetX MNXR97320.
- AMP + dGTP ⇌ ADP + dGDP in the cytosol. adenylate kinase (dGTP), encoded by 1217643.3.2632_17.peg.
- ATP + dGDP ⇌ ADP + dGTP in the cytosol. Nucleoside-Diphosphate Kinase (ATP:dGDP) (EC 2.7.4.6), encoded by F983_RS19560. Rhea 27693; KEGG R01857; MetaNetX MNXR96118.
- Deoxyuridine + phosphate ⇌ 2-Deoxy-D-ribose 1-phosphate + uracil in the cytosol. Deoxyuridine Phosphorylase (EC 2.4.2.1, 2.4.2.2, 2.4.2.3, 2.4.2.4), encoded by F983_RS04445. Rhea 22827; KEGG R02484; MetaNetX MNXR97818.
- H2O + Hypoxanthine + NAD+ → H+ + NADH + Xanthine in the cytosol. hypoxanthine dehydrogenase (EC 1.17.1.4), encoded by F983_RS09680 or F983_RS09675 or F983_RS09675. Rhea 24673; KEGG R01768; MetaNetX MNXR100747.
- phosphate + xanthosine ⇌ alpha-D-Ribose 1-phosphate + Xanthine in the cytosol. Purine-Nucleoside Phosphorylase (Xanthosine) (EC 2.4.2.-, 2.4.2.1), encoded by F983_RS04445. Rhea 27641; KEGG R02297; MetaNetX MNXR103349.
- Adenosine + phosphate ⇌ Adenine + alpha-D-Ribose 1-phosphate in the cytosol. Purine-Nucleoside Phosphorylase (Adenosine) (EC 2.4.2.1), encoded by F983_RS04445. Rhea 27645; KEGG R01561; MetaNetX MNXR103343.
- H2O + IMP + NAD+ → H+ + NADH + Xanthosine 5-phosphate in the cytosol. IMP Dehydrogenase (EC 1.1.1.205), encoded by 1217643.3.3461_21.peg. Rhea 11711; KEGG R01130; MetaNetX MNXR100830.
- ATP + L-glutamine + H2O + Xanthosine 5-phosphate → AMP + L-glutamate + GMP + 2 H+ + Diphosphate in the cytosol. GMP Synthase (EC 6.3.5.2), encoded by 1217643.3.161_17.peg. Rhea 11683; KEGG R01231; MetaNetX MNXR100384.
- ATP + GMP ⇌ ADP + GDP in the cytosol. Guanylate Kinase (GMP:ATP) (EC 2.7.4.8), encoded by F983_RS05630. Rhea 20783; KEGG R00332; MetaNetX MNXR100144.
- dATP + GMP ⇌ dADP + GDP in the cytosol. guanylate kinase (GMPdATP) (EC 2.7.4.8), encoded by F983_RS05630. MetaNetX MNXR69139.
- AMP + dATP ⇌ ADP + dADP in the cytosol. adenylate kinase (dATP), encoded by 1217643.3.2632_17.peg.
- ATP + dADP ⇌ ADP + dATP in the cytosol. Nucleoside-Diphosphate Kinase (ATP:dADP) (EC 2.7.4.6), encoded by F983_RS19560. Rhea 27677; KEGG R01137; MetaNetX MNXR101940.
- ATP + dAMP(2-) ⇌ ADP + dADP in the cytosol. ATP:AMP Phosphotransferase Ec:2.7.4.11, encoded by F983_RS17110. MetaNetX MNXR68634.
- GMP + H2O → Guanosine + phosphate in the cytosol. 5-Nucleotidase (GMP) (EC 3.1.3.5), encoded by F983_RS12875. Rhea 27717; KEGG R01227; MetaNetX MNXR100381.
- H2O + Xanthosine 5-phosphate → phosphate + xanthosine in the cytosol. 5-Nucleotidase (XMP) (EC 3.1.3.5), encoded by F983_RS12875. Rhea 28533; KEGG R02719; MetaNetX MNXR102029.
- ATP + GDP ⇌ ADP + GTP in the cytosol. Nucleoside-Diphosphate Kinase (ATP:GDP) (EC 2.7.4.6), encoded by F983_RS19560. Rhea 27689; KEGG R00330; MetaNetX MNXR96119.
- dAMP(2-) + H2O → 2-deoxyadenosine + phosphate in the cytosol. 5-Nucleotidase (dAMP) (EC 3.1.3.5, 3.1.3.89), encoded by F983_RS12875. Rhea 29374; KEGG R02088; MetaNetX MNXR102036.
- 2-deoxyadenosine + H2O + H+ → Deoxyinosine + Ammonium in the cytosol. Deoxyadenosine Deaminase (EC 3.5.4.4), encoded by F983_RS16160 or F983_RS18650. Rhea 28193; KEGG R02556; MetaNetX MNXR97076.
- AMP + H2O → Adenosine + phosphate in the cytosol. 5-Nucleotidase (AMP) (EC 3.1.3.5), encoded by F983_RS12875. Rhea 29378; KEGG R00183; MetaNetX MNXR102037.
- dGMP + H2O → Deoxyguanosine + phosphate in the cytosol. 5-Nucleotidase (dGMP) (EC 3.1.3.5, 3.1.3.89), encoded by F983_RS12875. Rhea 29382; KEGG R01968; MetaNetX MNXR102038.
- H2O + Guanosine 3,5-bis(diphosphate) → GDP + Diphosphate in the cytosol. guanosine-3,5-bis(diphosphate) 3-diphosphatase (EC 3.1.7.2), encoded by F983_RS05620 or F983_RS19075. MetaNetX MNXR69771.
- ADP + Reduced thioredoxin → dADP + H2O + Oxidized thioredoxin in the cytosol. Ribonucleoside-Diphosphate Reductase (ADP) (EC 1.17.4.1), encoded by F983_RS18510 or F983_RS18500. KEGG R02017; MetaNetX MNXR104060.
- GDP + Reduced thioredoxin → dGDP + H2O + Oxidized thioredoxin in the cytosol. Ribonucleoside-Diphosphate Reductase (GDP) (EC 1.17.4.1), encoded by F983_RS18510 or F983_RS18500. KEGG R02019; MetaNetX MNXR104062.
- Reduced thioredoxin + UDP → dUDP + H2O + Oxidized thioredoxin in the cytosol. Ribonucleoside-Diphosphate Reductase (UDP) (EC 1.17.4.1), encoded by F983_RS18510 or F983_RS18500. KEGG R02018; MetaNetX MNXR104066.
- ATP + H+ + sulfate → 5-adenylyl sulfate(2-) + Diphosphate in the cytosol. Sulfate Adenylyltransferase (EC 2.7.7.4), encoded by 1217643.3.2655_9.peg or 1217643.3.2656_10.peg. KEGG R00529; MetaNetX MNXR104240.
- 5-adenylyl sulfate(2-) + ATP → ADP + H+ + Phosphoadenosine phosphosulfate in the cytosol. Adenylyl-Sulfate Kinase (EC 2.7.1.25), encoded by 1217643.3.2655_9.peg. Rhea 24155; KEGG R00509; MetaNetX MNXR95159.
- dUMP + 5,10-Methylenetetrahydrofolate → 7,8-Dihydrofolate + dTMP in the cytosol. Thymidylate Synthase (EC 2.1.1.45), encoded by 1217643.3.3161_20.peg. KEGG R02101; MetaNetX MNXR104889.
- ATP + dTMP → ADP + dTDP in the cytosol. DTMP Kinase (EC 2.7.4.12, 2.7.4.13, 2.7.4.9), encoded by F983_RS08755. Rhea 13520; KEGG R02094; MetaNetX MNXR97804.
- AMP + dTTP ⇌ ADP + dTDP in the cytosol. adenylate kinase (dTTP), encoded by 1217643.3.2632_17.peg.
- ATP + dTDP ⇌ ADP + dTTP in the cytosol. Nucleoside-Diphosphate Kinase (ATP:dTDP) (EC 2.7.4.6), encoded by F983_RS19560. Rhea 27685; KEGG R02093; MetaNetX MNXR101937.
- ATP + UMP → ADP + UDP in the cytosol. uridylate kinase (UMP) (EC 2.7.4.22), encoded by 1217643.3.1477_15.peg.
- Cytidine + ITP(3-) → CMP + H+ + IDP(3-) in the cytosol. ITPcytidine 5-phosphotransferase (EC 2.7.4.14), encoded by F983_RS13740. MetaNetX MNXR73711.
- ATP + IDP(3-) ⇌ ADP + ITP(3-) in the cytosol. Nucleoside-Diphosphate Kinase (ATP:IDP) (EC 2.7.4.6), encoded by F983_RS19560. Rhea 30350; KEGG R00722; MetaNetX MNXR101941.

Genes: 1217643.3.2632_17.peg, F983_RS17110, F983_RS13575, F983_RS09055, F983_RS20775, F983_RS0103805, 1217643.3.2655_9.peg, 1217643.3.2425.peg, F983_RS06525, F983_RS13625, F983_RS11920, F983_RS13740, F983_RS16160, F983_RS18650, F983_RS18305, F983_RS05630, F983_RS08755, F983_RS04445, 1217643.3.161_17.peg, F983_RS09680, F983_RS09675, 1217643.3.3461_21.peg, F983_RS19560, 1217643.3.3121_16.peg, F983_RS12875, F983_RS05620, F983_RS19075, F983_RS18510, F983_RS18500, 1217643.3.2656_10.peg, 1217643.3.3161_20.peg, 1217643.3.1477_15.peg

Subsystem: Nucleotide interconversion